AGORA2 Klebsiella pneumoniae UHKPC40: Vitamin A metabolism
Organism: Klebsiella pneumoniae UHKPC40
6 reactions and 21 genes.
Reactions are grouped by the subsystem they have in other AGORA2 strains.

1. Retinol Dehydrogenase (All-Trans) (RDH1), EC 1.1.1.1, 1.1.1.105
   NAD+ + All-trans-Retinol ⇌ H+ + NADH + All-trans-Retinal  (cytoplasm)
   Genes: HK46_RS23360 or HK46_RS14725 or WP_002901258.1 or HK46_RS06085 or HK46_RS0127700 or WP_004151585.1 or WP_002886990.1 or WP_002901714.1 or HK46_RS00575 or HK46_RS05140 or WP_002904422.1 or WP_004151164.1 or WP_020314595.1 or WP_004151427.1 or HK46_RS04240
   Rhea 21287; KEGG R02124; MetaNetX MNXR103439

2. Retinal Dehydrogenase (RADH), EC 1.2.1.36
   H2O + NAD+ + All-trans-Retinal → 2 H+ + NADH + all-trans-retinoate  (cytoplasm)
   Genes: WP_004151587.1 or HK46_RS13195
   Rhea 42083; KEGG R02123; MetaNetX MNXR103412

3. Retinol Isomerase (11-Cis) (RETI1), EC 5.2.1.7
   All-trans-Retinol ⇌ 11-cis-retinol  (cytoplasm)
   Genes: WP_002922909.1
   MetaNetX MNXR104002

4. Long-Chain-Alcohol O-Fatty-Acyltransferase (HMR_6671), EC 2.3.1.75, 2.3.1.76, 2.3.1.135
   Palmitoyl-CoA (n-C16:0CoA) + 11-cis-retinol ⇌ 11-Cis-Retinyl-Palmitate + CoA  (cytoplasm)
   Genes: WP_002913722.1 or HK46_RS25015 or WP_002913196.1
   KEGG R08381

5. Acyl-CoA:retinol O-acyltransferase (RTNLAT)
   Acyl coenzyme A + All-trans-Retinol ⇌ Retinyl Ester + CoA + H+  (cytoplasm)
   Genes: WP_002913196.1 or HK46_RS25015 or WP_002913722.1

6. retinal:NAD+ oxidoreductase (RTNLOR)
   9-cis-Retinal + H2O + NAD+ ⇌ 9-cis-retinoate + 2 H+ + NADH  (cytoplasm)
   Genes: HK46_RS13195 or WP_004151587.1

Genes: WP_002913722.1, HK46_RS25015, WP_002913196.1, WP_004151587.1, HK46_RS13195, HK46_RS23360, HK46_RS14725, WP_002901258.1, HK46_RS06085, HK46_RS0127700, WP_004151585.1, WP_002886990.1, WP_002901714.1, HK46_RS00575, HK46_RS05140, WP_002904422.1, WP_004151164.1, WP_020314595.1, WP_004151427.1, HK46_RS04240, WP_002922909.1